Carbon fixation in photosynthetic organisms - Pseudomonas chlororaphis PCL1606
KEGG pathway pcz00710
Organism: Pseudomonas chlororaphis PCL1606 (Prokaryotes > Bacteria > other Gammaproteobacteria > Pseudomonas)
Genes are placed on KEGG's reference pathway by orthology. The organism may not use every step.
Only part of this genome's gene assignments is listed here.
Class: Metabolism > Energy metabolism

Reductive pentose phosphate cycle (Calvin cycle) (module M00165, partly present):
(1) CO2 + D-Ribulose 1,5-bisphosphate => 3-Phospho-D-glycerate. Reaction R00024.
(2) 3-Phospho-D-glycerate => 3-Phospho-D-glyceroyl phosphate. ATP + 3-Phospho-D-glycerate <=> ADP + 3-Phospho-D-glyceroyl phosphate (R01512, EC 2.7.2.3). Catalysed by phosphoglycerate kinase: PCL1606_04280.
(3) 3-Phospho-D-glyceroyl phosphate => D-Glyceraldehyde 3-phosphate. D-Glyceraldehyde 3-phosphate + Orthophosphate + NAD+ <=> 3-Phospho-D-glyceroyl phosphate + NADH + H+ (R01061, EC 1.2.1.12). Catalysed by glyceraldehyde 3-phosphate dehydrogenase (phosphorylating): PCL1606_15550, PCL1606_40800.
(4) D-Glyceraldehyde 3-phosphate <=> Glycerone phosphate (R01015, EC 5.3.1.1). Catalysed by triosephosphate isomerase (TIM): PCL1606_52730.
(5) D-Glyceraldehyde 3-phosphate + Glycerone phosphate => D-Fructose 1,6-bisphosphate. D-Fructose 1,6-bisphosphate <=> Glycerone phosphate + D-Glyceraldehyde 3-phosphate (R01068, EC 4.1.2.13). Catalysed by fructose-bisphosphate aldolase, class II: PCL1606_04310.
(6) D-Fructose 1,6-bisphosphate => D-Fructose 6-phosphate. D-Fructose 1,6-bisphosphate + H2O <=> D-Fructose 6-phosphate + Orthophosphate (R00762, EC 3.1.3.11). Catalysed by fructose-1,6-bisphosphatase I: PCL1606_56940.
(7) D-Fructose 6-phosphate + D-Glyceraldehyde 3-phosphate <=> D-Erythrose 4-phosphate + D-Xylulose 5-phosphate (R01067, EC 2.2.1.1). Catalysed by transketolase: PCL1606_04260.
(8) D-Erythrose 4-phosphate + Glycerone phosphate => Sedoheptulose 1,7-bisphosphate. Sedoheptulose 1,7-bisphosphate <=> Glycerone phosphate + D-Erythrose 4-phosphate (R01829, EC 4.1.2.13). Catalysed by fructose-bisphosphate aldolase, class II: PCL1606_04310.
(9) From the product of step 7: D-Erythrose 4-phosphate + D-Fructose 6-phosphate => Sedoheptulose 7-phosphate + D-Glyceraldehyde 3-phosphate. Sedoheptulose 7-phosphate + D-Glyceraldehyde 3-phosphate <=> D-Erythrose 4-phosphate + D-Fructose 6-phosphate (R08575, EC 2.2.1.2). Catalysed by transaldolase: PCL1606_40610.
(10) From the product of step 8: Sedoheptulose 1,7-bisphosphate => Sedoheptulose 7-phosphate. Reaction R01845.
(11) Sedoheptulose 7-phosphate + D-Glyceraldehyde 3-phosphate <=> D-Ribose 5-phosphate + D-Xylulose 5-phosphate (R01641, EC 2.2.1.1). Catalysed by transketolase: PCL1606_04260.
(12) D-Ribose 5-phosphate <=> D-Ribulose 5-phosphate (R01056, EC 5.3.1.6). Catalysed by ribose 5-phosphate isomerase A: PCL1606_03110.
(13) From the product of step 11: D-Xylulose 5-phosphate => D-Ribulose 5-phosphate. D-Ribulose 5-phosphate <=> D-Xylulose 5-phosphate (R01529, EC 5.1.3.1). Catalysed by ribulose-phosphate 3-epimerase: PCL1606_06600.
(14) D-Ribulose 5-phosphate => D-Ribulose 1,5-bisphosphate. Reaction R01523.

C4-dicarboxylic acid cycle, phosphoenolpyruvate carboxykinase type (module M00170, partly present):
(1) Phosphoenolpyruvate => Oxaloacetate. Orthophosphate + Oxaloacetate <=> H2O + Phosphoenolpyruvate + CO2 (R00345, EC 4.1.1.31). Catalysed by phosphoenolpyruvate carboxylase: PCL1606_49560.
(2) Oxaloacetate <=> L-Aspartate. Reaction R00355.
(3) L-Aspartate <=> Oxaloacetate. Reaction R00355.
(4) Oxaloacetate => Phosphoenolpyruvate. ATP + Oxaloacetate <=> ADP + Phosphoenolpyruvate + CO2 (R00341, EC 4.1.1.49). Catalysed by phosphoenolpyruvate carboxykinase (ATP): PCL1606_57920.

Further reactions:
- (S)-Malate <=> Pyruvate + CO2. (S)-Malate + NADP+ <=> Pyruvate + CO2 + NADPH + H+ (R00216, EC 1.1.1.40). Catalysed by malate dehydrogenase (oxaloacetate-decarboxylating)(NADP+): PCL1606_56410.
